L-asparagine biosynthesis III (tRNA-dependent) in an organism or community that the file does not name
Subsystem of filtered-Reactions.tbl (DriesClose/Validation-PaRMMoSaHN), a genome-scale metabolic model of an organism or community that the file does not name. It holds 5 reactions and 7 genes.

- H2O + L-Glutamine → L-Glutamate + NH3 in the cytosol. L-Glutamine amidohydrolase (EC 3.5.1.38, 3.5.1.2), encoded by EABAIN_06415 and EABAIN_07905. KEGG R00256; MetaNetX MNXR100030.
- H2O + D-Glutamine → NH3 + D-Glutamate in the cytosol. D-Glutamine amidohydrolase (EC 3.5.1.38, 3.5.1.2), encoded by EABAIN_06415 and EABAIN_07905. KEGG R01579; MetaNetX MNXR107063.
- ATP + L-Aspartate + tRNA(Asp) ⇌ PPi + H+ + AMP + L-Aspartyl-tRNA(Asp) in the cytosol. L-Aspartate:tRNA(Asp) ligase (AMP-forming) (EC 6.1.1.23), encoded by EABAIN_10000 or EABAIN_10930. KEGG R05577; MetaNetX MNXR96101.
- ATP + L-Aspartate + tRNA(Asn) → PPi + H+ + AMP + Asp-tRNA(Asn) in the cytosol. L-Aspartate:tRNAAsn ligase (AMP-forming) (EC 6.1.1.23), encoded by EABAIN_10000 or EABAIN_10930. KEGG R03647; MetaNetX MNXR96102.
- 2 H2O + ATP + L-Glutamine + Asp-tRNA(Asn) → Phosphate + 2 H+ + ADP + L-Glutamate + L-Asparagine + tRNA(Asn) in the cytosol. asparaginyl-tRNA synthase (glutamine-hydrolysing) (EC 6.3.5.6), encoded by (EABAIN_00990 or EABAIN_01010) and EABAIN_01000.